One subsystem of AGORA2 Streptococcus parauberis KRS 02083, a genome-scale metabolic model of Streptococcus parauberis KRS 02083, version 2.01: 96 reactions and 7 genes.

1. 3-oxoacyl-[acyl-carrier-protein] synthase (n-C10:0), EC 2.3.1.41
   proton + Malonyl-[acyl-carrier protein] + Octanoyl-ACP (n-C8:0ACP) -> 3-Oxodecanoyl-[acyl-carrier protein] + acyl carrier protein + Carbon dioxide  (cytosol)
   Genes: SPJ1_RS03645 and SPJ1_RS03620

2. 3-oxoacyl-[acyl-carrier-protein] reductase (n-C10:0), EC 1.1.1.100
   3-Oxodecanoyl-[acyl-carrier protein] + proton + Nicotinamide adenine dinucleotide phosphate - reduced <-> (R)-3-Hydroxydecanoyl-[acyl-carrier protein] + Nicotinamide adenine dinucleotide phosphate  (cytosol)
   Genes: SPJ1_RS03640

3. 10-methyl-undecanoyl-ACPmalonyl-[acyl-carrier-protein] C-acyltransferase (decarboxylating), EC 2.3.1.41
   10-methyl-undecanoyl-ACP + proton + Malonyl-[acyl-carrier protein] -> 12-methyl-3-oxo-tridecanoyl-ACP + acyl carrier protein + Carbon dioxide  (cytosol)
   Genes: SPJ1_RS03645 and SPJ1_RS03620

4. 12-methyl-3-oxo-tridecanoyl-ACPNADP+ oxidoreductase, EC 1.1.1.100
   12-methyl-3-oxo-tridecanoyl-ACP + proton + Nicotinamide adenine dinucleotide phosphate - reduced <-> 12-methyl-3-hydroxy-tridecanoyl-ACP + Nicotinamide adenine dinucleotide phosphate  (cytosol)
   Genes: SPJ1_RS03640

5. 3-oxoacyl-[acyl-carrier-protein] synthase (n-C12:0), EC 2.3.1.41
   Decanoyl-ACP (n-C10:0ACP) + proton + Malonyl-[acyl-carrier protein] -> 3-Oxododecanoyl-[acyl-carrier protein] + acyl carrier protein + Carbon dioxide  (cytosol)
   Genes: SPJ1_RS03645 and SPJ1_RS03620

6. 3-oxoacyl-[acyl-carrier-protein] reductase (n-C12:0), EC 1.1.1.100
   3-Oxododecanoyl-[acyl-carrier protein] + proton + Nicotinamide adenine dinucleotide phosphate - reduced <-> (R)-3-Hydroxydodecanoyl-[acyl-carrier protein] + Nicotinamide adenine dinucleotide phosphate  (cytosol)
   Genes: SPJ1_RS03640

7. 12-methyl-tridecanoyl-ACPmalonyl-[acyl-carrier-protein] C-acyltransferase (decarboxylating), EC 2.3.1.41
   12-methyl-tridecanoyl-ACP + proton + Malonyl-[acyl-carrier protein] -> 14-methyl-3-oxo-pentadecanoyl-ACP + acyl carrier protein + Carbon dioxide  (cytosol)
   Genes: SPJ1_RS03620 and SPJ1_RS03645

8. 14-methyl-3-oxo-pentadecanoyl-ACPNADP+ oxidoreductase, EC 1.1.1.100
   14-methyl-3-oxo-pentadecanoyl-ACP + proton + Nicotinamide adenine dinucleotide phosphate - reduced <-> 14-methyl-3-hydroxy-pentadecanoyl-ACP + Nicotinamide adenine dinucleotide phosphate  (cytosol)
   Genes: SPJ1_RS03640

9. 3-oxoacyl-[acyl-carrier-protein] synthase (n-C14:0), EC 2.3.1.41
   Dodecanoyl-ACP (n-C12:0ACP) + proton + Malonyl-[acyl-carrier protein] -> 3-Oxotetradecanoyl-[acyl-carrier protein] + acyl carrier protein + Carbon dioxide  (cytosol)
   Genes: SPJ1_RS03645 and SPJ1_RS03620

10. 3-oxoacyl-[acyl-carrier-protein] reductase (n-C14:0), EC 1.1.1.100
   3-Oxotetradecanoyl-[acyl-carrier protein] + proton + Nicotinamide adenine dinucleotide phosphate - reduced <-> (R)-3-Hydroxytetradecanoyl-[acyl-carrier protein] + Nicotinamide adenine dinucleotide phosphate  (cytosol)
   Genes: SPJ1_RS03640

11. 3-oxoacyl-[acyl-carrier-protein] synthase (n-C16:0), EC 2.3.1.41
   proton + Malonyl-[acyl-carrier protein] + Myristoyl-ACP (n-C14:0ACP) -> 3-Oxohexadecanoyl-[acyl-carrier protein] + acyl carrier protein + Carbon dioxide  (cytosol)
   Genes: SPJ1_RS03620 and SPJ1_RS03645

12. 3-oxoacyl-[acyl-carrier-protein] reductase (n-C16:0), EC 1.1.1.100
   3-Oxohexadecanoyl-[acyl-carrier protein] + proton + Nicotinamide adenine dinucleotide phosphate - reduced <-> R-3-hydroxypalmitoyl-[acyl-carrier protein] + Nicotinamide adenine dinucleotide phosphate  (cytosol)
   Genes: SPJ1_RS03640

13. 3-oxoacyl-[acyl-carrier-protein] synthase (n-C18:0), EC 2.3.1.41
   proton + Malonyl-[acyl-carrier protein] + Palmitoyl-ACP (n-C16:0ACP) -> 3-Oxooctadecanoyl-[acyl-carrier protein] + acyl carrier protein + Carbon dioxide  (cytosol)
   Genes: SPJ1_RS03645 and SPJ1_RS03620

14. 3-oxoacyl-[acyl-carrier-protein] reductase (n-C18:0), EC 1.1.1.100
   3-Oxooctadecanoyl-[acyl-carrier protein] + proton + Nicotinamide adenine dinucleotide phosphate - reduced <-> (R)-3-Hydroxyoctadecanoyl-[acyl-carrier protein] + Nicotinamide adenine dinucleotide phosphate  (cytosol)
   Genes: SPJ1_RS03640

15. 2-methylpropionyl-ACPmalonyl-[acyl-carrier-protein] C-acyltransferase (decarboxylating), EC 2.3.1.41
   2-methylpropionyl-ACP,isobutyryl-ACP + proton + Malonyl-[acyl-carrier protein] -> 4-methyl-3-oxo-pentanoyl-ACP + acyl carrier protein + Carbon dioxide  (cytosol)
   Genes: SPJ1_RS03620 and SPJ1_RS03645

16. 4-methyl-3-oxo-pentanoyl-ACPNADP+ oxidoreductase, EC 1.1.1.100
   4-methyl-3-oxo-pentanoyl-ACP + proton + Nicotinamide adenine dinucleotide phosphate - reduced <-> 4-methyl-3-hydroxy-pentanoyl-ACP + Nicotinamide adenine dinucleotide phosphate  (cytosol)
   Genes: SPJ1_RS03640

17. 3-methylbutanoyl-ACPmalonyl-[acyl-carrier-protein] C-acyltransferase (decarboxylating), EC 2.3.1.41
   3-methylbutanoyl-ACP,isovaleryl-ACP + proton + Malonyl-[acyl-carrier protein] -> 5-methyl-3-oxo-hexanoyl-ACP + acyl carrier protein + Carbon dioxide  (cytosol)
   Genes: SPJ1_RS03620 and SPJ1_RS03645

18. 5-methyl-3-oxo-hexanoyl-ACPNADP+ oxidoreductase, EC 1.1.1.100
   5-methyl-3-oxo-hexanoyl-ACP + proton + Nicotinamide adenine dinucleotide phosphate - reduced <-> 5-methyl-3-hydroxy-hexanoyl-ACP + Nicotinamide adenine dinucleotide phosphate  (cytosol)
   Genes: SPJ1_RS03640

19. 5-methyl-3-hydroxy-hexanoyl-ACP hydro-lyase, EC 4.2.1.59
   5-methyl-3-hydroxy-hexanoyl-ACP -> 5-methyl-trans-hex-2-enoyl-ACP + Water  (cytosol)

20. 5mthex2eACP[c][e]:nad[c]P+ oxidoreductase (A-specific), EC 1.3.1.10
   5-methyl-trans-hex-2-enoyl-ACP + proton + Nicotinamide adenine dinucleotide phosphate - reduced -> 5-methyl-hexanoyl-ACP + Nicotinamide adenine dinucleotide phosphate  (cytosol)

21. 5-methyl-hexanoyl-ACPmalonyl-[acyl-carrier-protein] C-acyltransferase (decarboxylating), EC 2.3.1.41
   5-methyl-hexanoyl-ACP + proton + Malonyl-[acyl-carrier protein] -> 7-methyl-3-oxo-octanoyl-ACP + acyl carrier protein + Carbon dioxide  (cytosol)
   Genes: SPJ1_RS03645 and SPJ1_RS03620

22. 7-methyl-3-oxo-octanoyl-ACPNADP+ oxidoreductase, EC 1.1.1.100
   7-methyl-3-oxo-octanoyl-ACP + proton + Nicotinamide adenine dinucleotide phosphate - reduced <-> 7-methyl-3-hydroxy-octanoyl-ACP + Nicotinamide adenine dinucleotide phosphate  (cytosol)
   Genes: SPJ1_RS03640

23. 7-methyl-3-hydroxy-octanoyl-ACP hydro-lyase, EC 4.2.1.59
   7-methyl-3-hydroxy-octanoyl-ACP -> 7-methyl-trans-oct-2-enoyl-ACP + Water  (cytosol)

24. 7mtoct2eACP[c][e]:nad[c]P+ oxidoreductase (A-specific), EC 1.3.1.10
   7-methyl-trans-oct-2-enoyl-ACP + proton + Nicotinamide adenine dinucleotide phosphate - reduced -> 7-methyl-octanoyl-ACP + Nicotinamide adenine dinucleotide phosphate  (cytosol)

25. 7-methyl-octanoyl-ACPmalonyl-[acyl-carrier-protein] C-acyltransferase (decarboxylating), EC 2.3.1.41
   7-methyl-octanoyl-ACP + proton + Malonyl-[acyl-carrier protein] -> 9-methyl-3-oxo-decanoyl-ACP + acyl carrier protein + Carbon dioxide  (cytosol)
   Genes: SPJ1_RS03620 and SPJ1_RS03645

26. 9-methyl-3-oxo-decanoyl-ACPNADP+ oxidoreductase, EC 1.1.1.100
   9-methyl-3-oxo-decanoyl-ACP + proton + Nicotinamide adenine dinucleotide phosphate - reduced <-> 9-methyl-3-hydroxy-decanoyl-ACP + Nicotinamide adenine dinucleotide phosphate  (cytosol)
   Genes: SPJ1_RS03640

27. 9-methyl-3-hydroxy-decanoyl-ACP hydro-lyase, EC 4.2.1.59
   9-methyl-3-hydroxy-decanoyl-ACP -> 9-methyl-trans-dec-2-enoyl-ACP + Water  (cytosol)

28. 9-methyl-trans-dec-2-enoyl-ACPNAD+ oxidoreductase (A-specific), EC 1.3.1.9
   9-methyl-trans-dec-2-enoyl-ACP + proton + Nicotinamide adenine dinucleotide - reduced -> 9-methyl-decanoyl-ACP + Nicotinamide adenine dinucleotide  (cytosol)

29. 9-methyl-decanoyl-ACPmalonyl-[acyl-carrier-protein] C-acyltransferase (decarboxylating), EC 2.3.1.41
   9-methyl-decanoyl-ACP + proton + Malonyl-[acyl-carrier protein] -> 11-methyl-3-oxo-dodecanoyl-ACP + acyl carrier protein + Carbon dioxide  (cytosol)
   Genes: SPJ1_RS03620 and SPJ1_RS03645

30. 11-methyl-3-oxo-dodecanoyl-ACPNADP+ oxidoreductase, EC 1.1.1.100
   11-methyl-3-oxo-dodecanoyl-ACP + proton + Nicotinamide adenine dinucleotide phosphate - reduced <-> 11-methyl-3-hydroxy-dodecanoyl-ACP + Nicotinamide adenine dinucleotide phosphate  (cytosol)
   Genes: SPJ1_RS03640

31. 11-methyl-3-hydroxy-dodecanoyl-ACP hydro-lyase, EC 4.2.1.59
   11-methyl-3-hydroxy-dodecanoyl-ACP -> 11-methyl-trans-dodec-2-enoyl-ACP + Water  (cytosol)

32. 11-methyl-trans-dodec-2-enoyl-ACPNAD+ oxidoreductase (A-specific), EC 1.3.1.9
   11-methyl-trans-dodec-2-enoyl-ACP + proton + Nicotinamide adenine dinucleotide - reduced -> 11-methyl-dodecanoyl-ACP + Nicotinamide adenine dinucleotide  (cytosol)

33. 11-methyl-dodecanoyl-ACPmalonyl-[acyl-carrier-protein] C-acyltransferase (decarboxylating), EC 2.3.1.41
   11-methyl-dodecanoyl-ACP + proton + Malonyl-[acyl-carrier protein] -> 13-methyl-3-oxo-tetra-decanoyl-ACP + acyl carrier protein + Carbon dioxide  (cytosol)
   Genes: SPJ1_RS03645 and SPJ1_RS03620

34. 13-methyl-3-oxo-tetra-decanoyl-ACPNADP+ oxidoreductase, EC 1.1.1.100
   13-methyl-3-oxo-tetra-decanoyl-ACP + proton + Nicotinamide adenine dinucleotide phosphate - reduced <-> 13-methyl-3-hydroxy-tetra-decanoyl-ACP + Nicotinamide adenine dinucleotide phosphate  (cytosol)
   Genes: SPJ1_RS03640

35. 13-methyl-3-hydroxy-tetra-decanoyl-ACP hydro-lyase, EC 4.2.1.59
   13-methyl-3-hydroxy-tetra-decanoyl-ACP -> 13-methyl-trans-tetra-dec-2-enoyl-ACP + Water  (cytosol)

36. 13-methyl-trans-tetra-dec-2-enoyl-ACPNAD+ oxidoreductase (A-specific), EC 1.3.1.9
   13-methyl-trans-tetra-dec-2-enoyl-ACP + proton + Nicotinamide adenine dinucleotide - reduced -> 13-methyl-tetra-decanoyl-ACP + Nicotinamide adenine dinucleotide  (cytosol)

37. 13-methyl-tetra-decanoyl-ACPmalonyl-[acyl-carrier-protein] C-acyltransferase (decarboxylating), EC 2.3.1.41
   13-methyl-tetra-decanoyl-ACP + proton + Malonyl-[acyl-carrier protein] -> 15-methyl-3-oxo-hexa-decanoyl-ACP + acyl carrier protein + Carbon dioxide  (cytosol)
   Genes: SPJ1_RS03645 and SPJ1_RS03620

38. 15-methyl-3-oxo-hexa-decanoyl-ACPNADP+ oxidoreductase, EC 1.1.1.100
   15-methyl-3-oxo-hexa-decanoyl-ACP + proton + Nicotinamide adenine dinucleotide phosphate - reduced <-> 15-methyl-3-hydroxy-hexa-decanoyl-ACP + Nicotinamide adenine dinucleotide phosphate  (cytosol)
   Genes: SPJ1_RS03640

39. 15-methyl-3-hydroxy-hexa-decanoyl-ACP hydro-lyase, EC 4.2.1.59
   15-methyl-3-hydroxy-hexa-decanoyl-ACP -> 15-methyl-trans-hexa-dec-2-enoyl-ACP + Water  (cytosol)

40. 15-methyl-trans-hexa-dec-2-enoyl-ACPNAD+ oxidoreductase (A-specific), EC 1.3.1.9
   15-methyl-trans-hexa-dec-2-enoyl-ACP + proton + Nicotinamide adenine dinucleotide - reduced -> 15-methyl-hexa-decanoyl-ACP + Nicotinamide adenine dinucleotide  (cytosol)

41. 4-methyl-3-oxo-hexanoyl-ACPmalonyl-[acyl-carrier-protein] C-acyltransferase (decarboxylating), EC 2.3.1.41
   2-methylbutanoyl-ACP,2-methylbutyryl-ACP + proton + Malonyl-[acyl-carrier protein] -> 4-methyl-3-oxo-hexanoyl-ACP + acyl carrier protein + Carbon dioxide  (cytosol)
   Genes: SPJ1_RS03645 and SPJ1_RS03620

42. 4-methyl-3-oxo-hexanoyl-ACPNADP+ oxidoreductase, EC 1.1.1.100
   4-methyl-3-oxo-hexanoyl-ACP + proton + Nicotinamide adenine dinucleotide phosphate - reduced <-> 4-methyl-3-hydroxy-hexanoyl-ACP + Nicotinamide adenine dinucleotide phosphate  (cytosol)
   Genes: SPJ1_RS03640

43. 4-methyl-3-hydroxy-hexanoyl-ACP hydro-lyase, EC 4.2.1.59
   4-methyl-3-hydroxy-hexanoyl-ACP -> 4-methyl-trans-hex-2-enoyl-ACP + Water  (cytosol)

44. 4mthex2eACP[c][e]:nad[c]P+ oxidoreductase (A-specific), EC 1.3.1.10
   4-methyl-trans-hex-2-enoyl-ACP + proton + Nicotinamide adenine dinucleotide phosphate - reduced -> 4-methyl-hexanoyl-ACP + Nicotinamide adenine dinucleotide phosphate  (cytosol)

45. 4-methyl-hexanoyl-ACPmalonyl-[acyl-carrier-protein] C-acyltransferase (decarboxylating), EC 2.3.1.41
   4-methyl-hexanoyl-ACP + proton + Malonyl-[acyl-carrier protein] -> 6-methyl-3-oxo-octanoyl-ACP + acyl carrier protein + Carbon dioxide  (cytosol)
   Genes: SPJ1_RS03620 and SPJ1_RS03645

46. 6-methyl-3-oxo-octanoyl-ACPNADP+ oxidoreductase, EC 1.1.1.100
   6-methyl-3-oxo-octanoyl-ACP + proton + Nicotinamide adenine dinucleotide phosphate - reduced <-> 6-methyl-3-hydroxy-octanoyl-ACP + Nicotinamide adenine dinucleotide phosphate  (cytosol)
   Genes: SPJ1_RS03640

47. 6-methyl-3-hydroxy-octanoyl-ACP hydro-lyase, EC 4.2.1.59
   6-methyl-3-hydroxy-octanoyl-ACP -> 6-methyl-trans-oct-2-enoyl-ACP + Water  (cytosol)

48. 6-methyl-trans-oct-2-enoyl-ACPNAD+ oxidoreductase (A-specific), EC 1.3.1.9
   6-methyl-trans-oct-2-enoyl-ACP + proton + Nicotinamide adenine dinucleotide - reduced -> 6-methyl-octanoyl-ACP + Nicotinamide adenine dinucleotide  (cytosol)

49. 6-methyl-octanoyl-ACPmalonyl-[acyl-carrier-protein] C-acyltransferase (decarboxylating), EC 2.3.1.41
   6-methyl-octanoyl-ACP + proton + Malonyl-[acyl-carrier protein] -> 8-methyl-3-oxo-decanoyl-ACP + acyl carrier protein + Carbon dioxide  (cytosol)
   Genes: SPJ1_RS03645 and SPJ1_RS03620

50. 8-methyl-3-oxo-decanoyl-ACPNADP+ oxidoreductase, EC 1.1.1.100
   8-methyl-3-oxo-decanoyl-ACP + proton + Nicotinamide adenine dinucleotide phosphate - reduced <-> 8-methyl-3-hydroxy-decanoyl-ACP + Nicotinamide adenine dinucleotide phosphate  (cytosol)
   Genes: SPJ1_RS03640

51. 8-methyl-3-hydroxy-decanoyl-ACP hydro-lyase, EC 4.2.1.59
   8-methyl-3-hydroxy-decanoyl-ACP -> 8-methyl-trans-dec-2-enoyl-ACP + Water  (cytosol)

52. 8-methyl-trans-dec-2-enoyl-ACPNAD+ oxidoreductase (A-specific), EC 1.3.1.9
   8-methyl-trans-dec-2-enoyl-ACP + proton + Nicotinamide adenine dinucleotide - reduced -> 8-methyl-decanoyl-ACP + Nicotinamide adenine dinucleotide  (cytosol)

53. 8-methyl-decanoyl-ACPmalonyl-[acyl-carrier-protein] C-acyltransferase (decarboxylating), EC 2.3.1.41
   8-methyl-decanoyl-ACP + proton + Malonyl-[acyl-carrier protein] -> 10-methyl-3-oxo-dodecanoyl-ACP + acyl carrier protein + Carbon dioxide  (cytosol)
   Genes: SPJ1_RS03645 and SPJ1_RS03620

54. 10-methyl-3-oxo-dodecanoyl-ACPNADP+ oxidoreductase, EC 1.1.1.100
   10-methyl-3-oxo-dodecanoyl-ACP + proton + Nicotinamide adenine dinucleotide phosphate - reduced <-> 10-methyl-3-hydroxy-dodecanoyl-ACP + Nicotinamide adenine dinucleotide phosphate  (cytosol)
   Genes: SPJ1_RS03640

55. 10-methyl-3-hydroxy-dodecanoyl-ACP hydro-lyase, EC 4.2.1.59
   10-methyl-3-hydroxy-dodecanoyl-ACP -> 10-methyl-trans-dodec-2-enoyl-ACP + Water  (cytosol)

56. 10mtddec2eACP[c][e]:nad[c]P+ oxidoreductase (A-specific), EC 1.3.1.10
   10-methyl-trans-dodec-2-enoyl-ACP + proton + Nicotinamide adenine dinucleotide phosphate - reduced -> 10-methyl-dodecanoyl-ACP + Nicotinamide adenine dinucleotide phosphate  (cytosol)

57. 10-methyl-dodecanoyl-ACPmalonyl-[acyl-carrier-protein] C-acyltransferase (decarboxylating), EC 2.3.1.41
   10-methyl-dodecanoyl-ACP + proton + Malonyl-[acyl-carrier protein] -> 12-methyl-3-oxo-tetra-decanoyl-ACP + acyl carrier protein + Carbon dioxide  (cytosol)
   Genes: SPJ1_RS03620 and SPJ1_RS03645

58. 12-methyl-3-oxo-tetra-decanoyl-ACPNADP+ oxidoreductase, EC 1.1.1.100
   12-methyl-3-oxo-tetra-decanoyl-ACP + proton + Nicotinamide adenine dinucleotide phosphate - reduced <-> 12-methyl-3-hydroxy-tetra-decanoyl-ACP + Nicotinamide adenine dinucleotide phosphate  (cytosol)
   Genes: SPJ1_RS03640

59. 12-methyl-3-hydroxy-tetra-decanoyl-ACP hydro-lyase, EC 4.2.1.59
   12-methyl-3-hydroxy-tetra-decanoyl-ACP -> 12-methyl-trans-tetra-dec-2-enoyl-ACP + Water  (cytosol)

60. 12-methyl-trans-tetra-dec-2-enoyl-ACPNAD+ oxidoreductase (A-specific), EC 1.3.1.9
   12-methyl-trans-tetra-dec-2-enoyl-ACP + proton + Nicotinamide adenine dinucleotide - reduced -> 12-methyl-tetra-decanoyl-ACP + Nicotinamide adenine dinucleotide  (cytosol)

61. 12-methyl-tetra-decanoyl-ACPmalonyl-[acyl-carrier-protein] C-acyltransferase (decarboxylating), EC 2.3.1.41
   12-methyl-tetra-decanoyl-ACP + proton + Malonyl-[acyl-carrier protein] -> 14-methyl-3-oxo-hexa-decanoyl-ACP + acyl carrier protein + Carbon dioxide  (cytosol)
   Genes: SPJ1_RS03620 and SPJ1_RS03645

62. 14-methyl-3-oxo-hexa-decanoyl-ACPNADP+ oxidoreductase, EC 1.1.1.100
   14-methyl-3-oxo-hexa-decanoyl-ACP + proton + Nicotinamide adenine dinucleotide phosphate - reduced <-> 14-methyl-3-hydroxy-hexa-decanoyl-ACP + Nicotinamide adenine dinucleotide phosphate  (cytosol)
   Genes: SPJ1_RS03640

63. 14-methyl-3-hydroxy-hexa-decanoyl-ACP hydro-lyase, EC 4.2.1.59
   14-methyl-3-hydroxy-hexa-decanoyl-ACP -> 14-methyl-trans-hexa-dec-2-enoyl-ACP + Water  (cytosol)

64. 14mtpalm2eACP[c][e]:nad[c]P+ oxidoreductase (A-specific), EC 1.3.1.10
   14-methyl-trans-hexa-dec-2-enoyl-ACP + proton + Nicotinamide adenine dinucleotide phosphate - reduced -> 14-methyl-hexa-decanoyl-ACP + Nicotinamide adenine dinucleotide phosphate  (cytosol)

65. 4-methyl-pentanoyl-ACPmalonyl-[acyl-carrier-protein] C-acyltransferase (decarboxylating), EC 2.3.1.41
   4-methyl-pentanoyl-ACP + proton + Malonyl-[acyl-carrier protein] -> 6-methyl-3-oxo-heptanoyl-ACP + acyl carrier protein + Carbon dioxide  (cytosol)
   Genes: SPJ1_RS03620 and SPJ1_RS03645

66. 6-methyl-3-oxo-heptanoyl-ACPNADP+ oxidoreductase, EC 1.1.1.100
   6-methyl-3-oxo-heptanoyl-ACP + proton + Nicotinamide adenine dinucleotide phosphate - reduced <-> 6-methyl-3-hydroxy-heptanoyl-ACP + Nicotinamide adenine dinucleotide phosphate  (cytosol)
   Genes: SPJ1_RS03640

67. 3-oxoacyl-[acyl-carrier-protein] synthase (n-C6:0), EC 2.3.1.41
   Butyryl-ACP (n-C4:0ACP) + proton + Malonyl-[acyl-carrier protein] -> 3-Oxohexanoyl-[acyl-carrier protein] + acyl carrier protein + Carbon dioxide  (cytosol)
   Genes: SPJ1_RS03645 and SPJ1_RS03620

68. 3-oxoacyl-[acyl-carrier-protein] reductase (n-C6:0), EC 1.1.1.100
   3-Oxohexanoyl-[acyl-carrier protein] + proton + Nicotinamide adenine dinucleotide phosphate - reduced <-> (R)-3-Hydroxyhexanoyl-[acyl-carrier protein] + Nicotinamide adenine dinucleotide phosphate  (cytosol)
   Genes: SPJ1_RS03640

69. 6-methyl-heptanoyl-ACPmalonyl-[acyl-carrier-protein] C-acyltransferase (decarboxylating), EC 2.3.1.41
   6-methyl-heptanoyl-ACP + proton + Malonyl-[acyl-carrier protein] -> 8-methyl-3-oxo-nonanoyl-ACP + acyl carrier protein + Carbon dioxide  (cytosol)
   Genes: SPJ1_RS03645 and SPJ1_RS03620

70. 8-methyl-3-oxo-nonanoyl-ACPNADP+ oxidoreductase, EC 1.1.1.100
   8-methyl-3-oxo-nonanoyl-ACP + proton + Nicotinamide adenine dinucleotide phosphate - reduced <-> 8-methyl-3-hydroxy-nonanoyl-ACP + Nicotinamide adenine dinucleotide phosphate  (cytosol)
   Genes: SPJ1_RS03640

71. 3-oxoacyl-[acyl-carrier-protein] synthase (n-C8:0), EC 2.3.1.41
   proton + Hexanoyl-ACP (n-C6:0ACP) + Malonyl-[acyl-carrier protein] -> 3-Oxooctanoyl-[acyl-carrier protein] + acyl carrier protein + Carbon dioxide  (cytosol)
   Genes: SPJ1_RS03645 and SPJ1_RS03620

72. 3-oxoacyl-[acyl-carrier-protein] reductase (n-C8:0), EC 1.1.1.100
   3-Oxooctanoyl-[acyl-carrier protein] + proton + Nicotinamide adenine dinucleotide phosphate - reduced <-> (R)-3-Hydroxyoctanoyl-[acyl-carrier protein] + Nicotinamide adenine dinucleotide phosphate  (cytosol)
   Genes: SPJ1_RS03640

73. 8-methyl-nonanoyl-ACPmalonyl-[acyl-carrier-protein] C-acyltransferase (decarboxylating), EC 2.3.1.41
   8-methyl-nonanoyl-ACP + proton + Malonyl-[acyl-carrier protein] -> 10-methyl-3-oxo-undecanoyl-ACP + acyl carrier protein + Carbon dioxide  (cytosol)
   Genes: SPJ1_RS03620 and SPJ1_RS03645

74. 10-methyl-3-oxo-undecanoyl-ACPNADP+ oxidoreductase, EC 1.1.1.100
   10-methyl-3-oxo-undecanoyl-ACP + proton + Nicotinamide adenine dinucleotide phosphate - reduced <-> 10-methyl-3-hydroxy-undecanoyl-ACP + Nicotinamide adenine dinucleotide phosphate  (cytosol)
   Genes: SPJ1_RS03640

75. Fatty-Acid- Coenzyme A Ligase (Tetradecanoate), EC 6.2.1.3
   ATP + Coenzyme A + tetradecanoate (n-C14:0) -> AMP + Diphosphate + Tetradecanoyl-CoA (n-C14:0CoA)  (cytosol)
   Genes: WP_003108872.1 or SPJ1_RS10050

76. C160 Fatty Acid Activation, EC 6.2.1.3
   ATP + Coenzyme A + Hexadecanoate (n-C16:0) -> AMP + Palmitoyl-CoA (n-C16:0CoA) + Diphosphate  (cytosol)
   Genes: SPJ1_RS10050 or WP_003108872.1

77. Fatty-Acid- Coenzyme A Ligase (Hexadecenoate)
   ATP + Coenzyme A + Hexadecenoate (n-C16:1) <-> AMP + Hexadecenoyl-CoA (n-C16:1CoA) + Diphosphate  (cytosol)
   Genes: WP_003108872.1 or SPJ1_RS10050

78. C180 Fatty Acid Activation, EC 6.2.1.3
   ATP + Coenzyme A + octadecanoate (n-C18:0) -> AMP + Diphosphate + Stearoyl-CoA (n-C18:0CoA)  (cytosol)
   Genes: SPJ1_RS10050 or WP_003108872.1

79. C181 Fatty Acid Activation, EC 6.2.1.3
   ATP + Coenzyme A + octadecenoate (n-C18:1) -> AMP + Octadecenoyl-CoA (n-C18:1CoA) + Diphosphate  (cytosol)
   Genes: WP_003108872.1 or SPJ1_RS10050

80. fatty-acid--CoA ligase (ANTEISO15), EC 6.2.1.3
   ATP + Coenzyme A + Fatty acid (Anteiso-C15:0) <-> fa4coa,Anteiso-C15:0 CoA Anteisopentadecanoyl-CoA + AMP + Diphosphate  (cytosol)
   Genes: SPJ1_RS10050 or WP_003108872.1

81. fatty-acid--CoA ligase (ANTEISO17), EC 6.2.1.3
   ATP + Coenzyme A + Fatty acid (Anteiso-C17:0) <-> fa12coa,Anteiso-C17:0 CoA Anteisoheptadecanoyl-CoA + AMP + Diphosphate  (cytosol)
   Genes: SPJ1_RS10050 or WP_003108872.1

82. fatty-acid--CoA ligase (ISO14), EC 6.2.1.3
   ATP + Coenzyme A + Fatty acid (Iso-C14:0) <-> AMP + fa1coa,Iso-C14:0 CoA Isotetradecanoyl-CoA + Diphosphate  (cytosol)
   Genes: SPJ1_RS10050 or WP_003108872.1

83. fatty-acid--CoA ligase (ISO15), EC 6.2.1.3
   ATP + Coenzyme A + Fatty acid (Iso-C15:0) <-> AMP + fa3coa,Iso-C15:0 CoA Isopentadecanoyl-CoA + Diphosphate  (cytosol)
   Genes: WP_003108872.1 or SPJ1_RS10050

84. fatty-acid--CoA ligase (ISO16), EC 6.2.1.3
   ATP + Coenzyme A + Fatty acid (iso-C16:0) <-> AMP + fa6coa,Iso-C16:0 CoA Isohexadecanoyl-CoA + Diphosphate  (cytosol)
   Genes: SPJ1_RS10050 or WP_003108872.1

85. fatty-acid--CoA ligase (ISO17), EC 6.2.1.3
   ATP + Coenzyme A + Fatty acid (Iso-C17:0) <-> AMP + fa11coa, Iso-C17:0 CoA Isoheptadecanoyl-CoA + Diphosphate  (cytosol)
   Genes: SPJ1_RS10050 or WP_003108872.1

86. 3-hydroxyacyl-CoA dehydrogenase (acetoacetyl-CoA), EC 1.1.1.35
   Acetoacetyl-CoA + proton + Nicotinamide adenine dinucleotide - reduced <-> (S)-3-hydroxybutanoyl-CoA(4-) + Nicotinamide adenine dinucleotide  (cytosol)
   Genes: ((SPJ1_RS10030 or SPJ1_RS10045) and unknown gene) or (SPJ1_RS10045 or SPJ1_RS10030)

87. 3-hydroxyacyl-CoA dehydrogenase (3-oxohexanoyl-CoA), EC 1.1.1.35
   3-Oxohexanoyl-CoA + proton + Nicotinamide adenine dinucleotide - reduced <-> (S)-3-Hydroxyhexanoyl-CoA + Nicotinamide adenine dinucleotide  (cytosol)
   Genes: ((SPJ1_RS10045 or SPJ1_RS10030) and unknown gene) or (SPJ1_RS10045 or SPJ1_RS10030)

88. 3-hydroxyacyl-CoA dehydrogenase (3-oxooctanoyl-CoA), EC 1.1.1.35
   3-Oxooctanoyl-CoA + proton + Nicotinamide adenine dinucleotide - reduced <-> (S)-3-Hydroxyoctanoyl-CoA + Nicotinamide adenine dinucleotide  (cytosol)
   Genes: (unknown gene and (SPJ1_RS10030 or SPJ1_RS10045)) or (SPJ1_RS10045 or SPJ1_RS10030)

89. 3-hydroxyacyl-CoA dehydrogenase (3-oxodecanoyl-CoA), EC 1.1.1.35
   3-Oxodecanoyl-CoA + proton + Nicotinamide adenine dinucleotide - reduced <-> (S)-3-Hydroxydecanoyl-CoA + Nicotinamide adenine dinucleotide  (cytosol)
   Genes: (unknown gene and (SPJ1_RS10045 or SPJ1_RS10030)) or (SPJ1_RS10030 or SPJ1_RS10045)

90. 3-hydroxyacyl-CoA dehydrogenase (3-oxododecanoyl-CoA), EC 1.1.1.35
   3-Oxododecanoyl-CoA + proton + Nicotinamide adenine dinucleotide - reduced <-> (S)-3-Hydroxydodecanoyl-CoA + Nicotinamide adenine dinucleotide  (cytosol)
   Genes: ((SPJ1_RS10030 or SPJ1_RS10045) and unknown gene) or (SPJ1_RS10045 or SPJ1_RS10030)

91. 3-hydroxyacyl-CoA dehydrogenase (3-oxotetradecanoyl-CoA), EC 1.1.1.35
   3-Oxotetradecanoyl-CoA + proton + Nicotinamide adenine dinucleotide - reduced <-> (S)-3-Hydroxytetradecanoyl-CoA + Nicotinamide adenine dinucleotide  (cytosol)
   Genes: (unknown gene and (SPJ1_RS10030 or SPJ1_RS10045)) or (SPJ1_RS10045 or SPJ1_RS10030)

92. 3-hydroxyacyl-CoA dehydrogenase (3-oxohexadecanoyl-CoA), EC 1.1.1.35
   3-oxopalmitoyl-CoA(4-) + proton + Nicotinamide adenine dinucleotide - reduced <-> (S)-3-Hydroxyhexadecanoyl-CoA + Nicotinamide adenine dinucleotide  (cytosol)
   Genes: (unknown gene and (SPJ1_RS10045 or SPJ1_RS10030)) or (SPJ1_RS10045 or SPJ1_RS10030)

93. 3-hydroxyacyl-CoA dehydrogenase (2-Methylacetoacetyl-CoA), EC 1.1.1.35
   (2S,3S)-3-hydroxy-2-methylbutanoyl-CoA(4-) + Nicotinamide adenine dinucleotide <-> 2-methylacetoacetyl-CoA(4-) + proton + Nicotinamide adenine dinucleotide - reduced  (cytosol)
   Genes: (unknown gene and (SPJ1_RS10045 or SPJ1_RS10030)) or (SPJ1_RS10030 or SPJ1_RS10045)

94. 3-hydroxyadipyl-CoA dehydrogenase (NADH), EC 1.1.1.35
   (3S)-3-Hydroxyadipyl-CoA + Nicotinamide adenine dinucleotide -> proton + Nicotinamide adenine dinucleotide - reduced + 3-Oxoadipyl-CoA  (cytosol)
   Genes: ((SPJ1_RS10045 or SPJ1_RS10030) and unknown gene) or (SPJ1_RS10045 or SPJ1_RS10030)

95. beta-ketoacyl-ACP synthase, EC 2.3.1.41
   Acetyl-ACP + proton + Malonyl-[acyl-carrier protein] -> acyl carrier protein + Acetoacetyl-ACP + Carbon dioxide  (cytosol)
   Genes: SPJ1_RS03645 and SPJ1_RS03620

96. 3-oxoacyl-[acyl-carrier-protein] reductase (n-C4:0), EC 1.1.1.100
   Acetoacetyl-ACP + proton + Nicotinamide adenine dinucleotide phosphate - reduced <-> (3R)-3-Hydroxyacyl-[acyl-carrier protein] + Nicotinamide adenine dinucleotide phosphate  (cytosol)
   Genes: SPJ1_RS03640

Genes: SPJ1_RS03640, SPJ1_RS03645, SPJ1_RS03620, WP_003108872.1, SPJ1_RS10050, SPJ1_RS10030, SPJ1_RS10045

Subsystem: Fatty acid synthesis